One subsystem of I46 (AGStecher/OMM12-Resource), a genome-scale metabolic model of [Clostridium] innocuum: 7 reactions and 2 genes.

1. L-Aspartate:2-oxoglutarate aminotransferase, EC 2.6.1.1
   2-Oxoglutarate + L-Aspartate <-> L-Glutamate + Oxaloacetate  (cytosol)
   Genes: QQR28024_1
   KEGG R00355; MetaNetX MNXR96079

2. L-Phenylalanine:2-oxoglutarate aminotransferase, EC 2.6.1.1, 2.6.1.57, 2.6.1.27
   2-Oxoglutarate + L-Phenylalanine <-> L-Glutamate + Phenylpyruvate  (cytosol)
   Genes: QQR27330_1 or QQR28024_1
   MetaNetX MNXR102631

3. L-Tyrosine:2-oxoglutarate aminotransferase, EC 2.6.1.1
   2-Oxoglutarate + L-Tyrosine <-> L-Glutamate + p-hydroxyphenylpyruvate  (cytosol)
   Genes: QQR27330_1 or QQR28024_1
   KEGG R00734; MetaNetX MNXR105000

4. L-Cysteine:2-oxoglutarate aminotransferase, EC 2.6.1.1
   2-Oxoglutarate + L-Cysteine <-> L-Glutamate + Mercaptopyruvate  (cytosol)
   Genes: QQR28024_1
   KEGG R00895, R00896; MetaNetX MNXR96990

5. L-Cysteate:2-oxoglutarate aminotransferase, EC 2.6.1.1
   2-Oxoglutarate + L-Cysteate <-> L-Glutamate + 3-Sulfopyruvate  (cytosol)
   Genes: QQR28024_1
   KEGG R02433; MetaNetX MNXR95161

6. 3-Sulfino-L-alanine:2-oxoglutarate aminotransferase, EC 2.6.1.1
   2-Oxoglutarate + 3-Sulfinoalanine <-> L-Glutamate + 3-Sulfinopyruvate  (cytosol)
   Genes: QQR28024_1
   KEGG R02619; MetaNetX MNXR107620

7. L-erythro-4-Hydroxyglutamate:2-oxoglutarate aminotransferase, EC 2.6.1.1
   2-Oxoglutarate + (2S,4R)-2-amino-4-hydroxypentanedioate <-> L-Glutamate + (2R)-2-hydroxy-4-oxopentanedioate  (cytosol)
   Genes: QQR28024_1

Genes: QQR28024_1, QQR27330_1

Subsystem: L-aspartate degradation I